Path2Models BMID000000141140: Reactions with no subsystem (part 3 of 5)
Organism: Burkholderia rhizoxinica (strain DSM 19002 / CIP 109453 / HKI 454)
718 reactions and 722 genes.

- H2O + S-(2-hydroxyacyl)glutathione <-> glutathione + 2-hydroxy carboxylate in the intracellular. S-(2-Hydroxyacyl)glutathione hydrolase (EC 3.1.2.6), encoded by MetaCyc_GJIB_857_MONOMER or MetaCyc_GJIB_2818_MONOMER.
- glutathione + 4-hydroxynon-2-enal <-> 4-hydroxy-2-nonenal-glutathione conjugate in the intracellular. MNXR63158_i (EC 2.5.1.18), encoded by MetaCyc_GJIB_2176_MONOMER.
- glutathione + RX <-> HX + a glutathione-toxin conjugate in the intracellular. MNXR20437_i (EC 2.5.1.18), encoded by MetaCyc_GJIB_2176_MONOMER.
- H(+) + 2,4-dinitrophenyl-S-glutathione + Cl(-) <-> 1-chloro-2,4-dinitrobenzene + glutathione in the intracellular. MNXR61974_i (EC 2.5.1.18), encoded by MetaCyc_GJIB_2176_MONOMER.
- 3 H(+) + selenous acid + AMP + glutathione disulfide(2-) <-> 2 H(+) + adenosine 5'-phosphoselenate + 2 glutathione in the intracellular. MNXR62674_i (EC 1.8.4.9), no gene assigned.
- 2 H(+) + acetate + L-selenocysteine zwitterion <-> H(+) + O-acetyl-L-serine zwitterion + hydrogen selenide in the intracellular. O3-Acetyl-L-serine acetate-lyase (adding hydrogen sulfide) (EC 2.5.1.47), encoded by MetaCyc_GJIB_729_MONOMER.
- H(+) + thioredoxin + trioxidosulfanidosulfate(1-) + O-acetyl-L-serine zwitterion <-> thioredoxin disulfide + acetate + L-cysteine zwitterion + HSO(3)(-) in the intracellular. O3-acetyl-L-serine:thiosulfate 2-amino-2-carboxyethyltransferase (reducing, L-cysteine-forming) (EC 2.5.1.47, 2.5.1.49, 4.2.99.8), encoded by RBRH_01725.
- citrate <-> acetate + oxaloacetate in the intracellular. citrate oxaloacetate-lyase (forming acetate from the pro-S carboxymethyl group of citrate) (EC 4.1.3.6), encoded by RBRH_00166 or RBRH_00175.
- H(+) + acetate + L-methionine zwitterion <-> methanethiol + O-acetyl-L-homoserine zwitterion in the intracellular. O-acetyl-L-homoserine:methanethiol 3-amino-3-carboxypropyltransferase (EC 2.5.1.49, 4.2.99.10), encoded by MetaCyc_GJIB_2127_MONOMER.
- 1-methylthio-xylulose 5-phosphate: C6H11O7PS + 2 H(+) <-> 1-deoxy-D-xylulose 5-phosphate(2-) + methanethiol in the intracellular. RXN-14007, no gene assigned.
- 4-methyl-5-(2-phosphonatooxyethyl)thiazole(2-) <-> C15815 + 1-deoxy-D-xylulose 5-phosphate(2-) + L-tyrosine zwitterion in the intracellular. R07464, encoded by RBRH_02306.
- 2-iminoacetate + C15815 + L-tyrosine zwitterion <-> 4-methyl-5-(2-phosphonatooxyethyl)thiazole(2-) in the intracellular. R07465, encoded by RBRH_02306.
- 2-iminoacetate + 1-deoxy-D-xylulose 5-phosphate(2-) + a thiocarboxy-adenylated-[ThiS-Protein] <-> a ThiS sulfur-carrier protein + 2 H2O + (R,Z)- 2-(2-carboxy-4-methylthiazol-5(2H)-ylidene)ethyl phosphate in the intracellular. MNXR24802_i (EC 2.8.1.10), no gene assigned.
- diphosphate(3-) + a carboxy-adenylated-[ThiS sulfur-carrier protein] <-> a ThiS sulfur-carrier protein + ATP in the intracellular. MNXR24017_i (EC 2.7.7.73), no gene assigned.
- 2 H(+) + 2-Methyl-4-amino-5-hydroxymethylpyrimidine diphosphate + (R,Z)- 2-(2-carboxy-4-methylthiazol-5(2H)-ylidene)ethyl phosphate <-> diphosphate(3-) + CO(2) + thiamine(1+) monophosphate(2-) in the intracellular. MNXR62641_i (EC 2.5.1.3), encoded by MetaCyc_GJIB_1124_MONOMER or MetaCyc_GJIB_2004_MONOMER.
- H(+) + pyruvate + a [pyruvate dehydrogenase E2 protein] N6-lipoyl-L-lysine <-> CO(2) + a [pyruvate dehydrogenase E2 protein] N6-S-acetyldihydrolipoyl-L-lysine in the intracellular. MNXR24112_i (EC 1.2.4.1), encoded by MetaCyc_GJIB_2031_MONOMER.
- Thiamine diphosphate + a [pyruvate dehydrogenase E2 protein] N6-S-acetyldihydrolipoyl-L-lysine <-> a [pyruvate dehydrogenase E2 protein] N6-lipoyl-L-lysine + 2-Hydroxyethyl-ThPP in the intracellular. MNXR62612_i, encoded by MetaCyc_GJIB_2031_MONOMER.
- pyruvate + 2-Hydroxyethyl-ThPP <-> H(+) + 2-acetyllactate + Thiamine diphosphate in the intracellular. 2-Acetolactate pyruvate-lyase (carboxylating) (EC 2.2.1.6), encoded by RBRH_02508 or RBRH_02510.
- H(+) + AMP + Thiamine diphosphate <-> ATP + thiamine(1+) in the intracellular. MNXR57101_i (EC 2.7.6.2), encoded by MetaCyc_GJIB_2649_MONOMER.
- H2O + thiamine(1+) monophosphate(2-) <-> thiamine(1+) + phosphate in the intracellular. MNXR5047_i (EC 3.1.3.2), encoded by MetaCyc_GJIB_1379_MONOMER.
- H(+) + a 2(R)-hydroperoxy fatty acid <-> CO(2) + H2O + fatty aldehyde in the intracellular. MNXR63219_i, no gene assigned.
- 2 H(+) + 2-Methyl-4-amino-5-hydroxymethylpyrimidine diphosphate + 2-(2-carboxy-4-methylthiazol-5-yl)ethyl phosphate <-> diphosphate(3-) + CO(2) + thiamine(1+) monophosphate(2-) in the intracellular. MNXR62640_i (EC 2.5.1.3), encoded by MetaCyc_GJIB_1124_MONOMER or MetaCyc_GJIB_2004_MONOMER.
- H(+) + 3-oxo monocarboxylic acid <-> CO(2) + methyl ketone in the intracellular. MNXR62871_i (EC 4.1.1.-), no gene assigned.
- 2 H(+) + L-2-amino-3-oxobutanoate <-> ammonioacetone + CO(2) in the intracellular. R03758 (EC 1.1.1.103), no gene assigned.
- H(+) + glycine + succinyl-CoA <-> CoA + CO(2) + 5-aminolevulinate in the intracellular. MNXR61836_i (EC 2.3.1.37), encoded by MetaCyc_GJIB_3665_MONOMER.
- a cis-delta11-C30:1-[acp] + a malonyl-[acp] <-> a cis-delta13-3-oxo-C32:1-[acp] + CO(2) + holo-[acyl-carrier protein] in the intracellular. MNXR64034_i (EC 2.3.1.41), encoded by MetaCyc_GJIB_795_MONOMER or MetaCyc_GJIB_799_MONOMER or MetaCyc_GJIB_3284_MONOMER.
- a cis-delta13-C32:1-[acp] + a malonyl-[acp] <-> a cis-delta15-3-oxo-C34:1-[acp] + CO(2) + holo-[acyl-carrier protein] in the intracellular. MNXR64047_i (EC 2.3.1.41), encoded by MetaCyc_GJIB_795_MONOMER or MetaCyc_GJIB_799_MONOMER or MetaCyc_GJIB_3284_MONOMER.
- a cis-docos-3-enoyl-[acp] + a malonyl-[acp] <-> a cis-delta5-3-oxo-C24:1-[acp] + CO(2) + holo-[acyl-carrier protein] in the intracellular. MNXR64038_i (EC 2.3.1.41), encoded by MetaCyc_GJIB_795_MONOMER or MetaCyc_GJIB_799_MONOMER or MetaCyc_GJIB_3284_MONOMER.
- CO(2) + a 3-oxoacyl-[acp] + holo-[acyl-carrier protein] <-> a malonyl-[acp] + acyl-[acyl-carrier protein] in the intracellular. MNXR61508_i (EC 2.3.1.41), encoded by MetaCyc_GJIB_795_MONOMER or MetaCyc_GJIB_799_MONOMER or MetaCyc_GJIB_3284_MONOMER.
- CO(2) + an acetoacetyl-[acp] + holo-[acyl-carrier protein] <-> acetyl-[acyl-carrier protein] + a malonyl-[acp] in the intracellular. MNXR47463_i (EC 2.3.1.41), no gene assigned.
- a cis-Δ3-decenoyl-[acp] + a malonyl-[acp] <-> a 3-oxo-cis-Δ5-dodecenoyl-[acp] + CO(2) + holo-[acyl-carrier protein] in the intracellular. MNXR37931_i, no gene assigned.
- a 3-oxo-petroslinoyl-[acp] + CO(2) + holo-[acyl-carrier protein] <-> a Δ4-hexadecenoyl-[acp] + a malonyl-[acp] in the intracellular. MNXR37790_i, no gene assigned.
- H2O + a stearoyl-[acp] <-> H(+) + stearate + holo-[acyl-carrier protein] in the intracellular. MNXR63775_i (EC 3.1.2.14), no gene assigned.
- 1-palmitoyl-sn-glycerol 3-phosphate + a palmitoyl-[acp] <-> dipalmitoyl phosphatidate + holo-[acyl-carrier protein] in the intracellular. MNXR38007_i (EC 2.3.1.51), encoded by MetaCyc_GJIB_2416_MONOMER.
- intracellular S0 + holo-[acyl-carrier protein] <-> a perthiol + intracellular S0 in the intracellular. MNXR37479_i, no gene assigned.
- a DsrEFH complex + a perthiol <-> [DsrEFH complex] persulfide + holo-[acyl-carrier protein] in the intracellular. MNXR37480_i, no gene assigned.
- a DsrEFH complex + [DsrC] persulfide <-> [DsrEFH complex] persulfide + a DsrC sulfur carrier protein in the intracellular. MNXR21810_i, no gene assigned.
- a DsrC protein with an intramolecular disulfide bond <-> a DsrC sulfur carrier protein in the intracellular. MNXR21792_i, no gene assigned.
- H(+) + 5'-S-methyl-5'-thioadenosine + VAI-2 + holo-[acyl-carrier protein] <-> S-adenosyl-L-methionine + an octanoyl-[acp] in the intracellular. MNXR62130_i (EC 2.3.1.184), encoded by MetaCyc_GJIB_2533_MONOMER.
- H(+) + NADH(2-) + a trans oct-2-enoyl-[acp] <-> an octanoyl-[acp] + NAD(+) in the intracellular. MNXR23950_i (EC 1.3.1.9), encoded by MetaCyc_GJIB_229_MONOMER or MetaCyc_GJIB_1322_MONOMER or MetaCyc_GJIB_3215_MONOMER.
- NAD(+) <-> cyclic ADP-ribose: C15H20N5O13P2 + nicotinamide in the intracellular. RXN-13872, no gene assigned.
- cyclic ADP-ribose: C15H20N5O13P2 + H2O <-> ADP-D-ribose + H(+) in the intracellular. RXN-13873, no gene assigned.
- H(+) + NADH(2-) + a crotonyl-[acp] <-> a butyryl-[acp] + NAD(+) in the intracellular. MNXR23948_i (EC 1.3.1.9), encoded by MetaCyc_GJIB_229_MONOMER or MetaCyc_GJIB_1322_MONOMER or MetaCyc_GJIB_3215_MONOMER.
- H(+) + 5'-S-methyl-5'-thioadenosine + N-butyryl-L-homoserine lactone + holo-[acyl-carrier protein] <-> S-adenosyl-L-methionine + a butyryl-[acp] in the intracellular. MNXR62129_i (EC 2.3.1.184), no gene assigned.
- H(+) + 5-methyluracil1939 in 23S rRNA + S-adenosyl-L-homocysteine <-> uracil1939 in 23S rRNA + S-adenosyl-L-methionine in the intracellular. MNXR57400_i (EC 2.1.1.190), encoded by MetaCyc_GJIB_1384_MONOMER.
- H(+) + S-adenosyl-L-homocysteine + a phospholipid cyclopropane fatty acid <-> a phospholipid olefinic fatty acid + S-adenosyl-L-methionine in the intracellular. S-Adenosyl-L-methionine:unsaturated-phospholipid methyltransferase (cyclizing) (EC 2.1.1.79), encoded by MetaCyc_GJIB_885_MONOMER.
- H(+) + S-adenosyl-L-homocysteine + a protein L-β-isoaspartate α-methyl ester <-> S-adenosyl-L-methionine + a [protein]-L-β-isoaspartate in the intracellular. MNXR19361_i (EC 2.1.1.77), encoded by MetaCyc_GJIB_1380_MONOMER or MetaCyc_GJIB_2378_MONOMER.
- S-adenosyl-L-homocysteine + N7-methylguanine46 in tRNA <-> guanine46 in tRNA + S-adenosyl-L-methionine in the intracellular. MNXR24845_i (EC 2.1.1.33), encoded by MetaCyc_GJIB_2373_MONOMER.
- H(+) + S-adenosyl-L-homocysteine + N1-methylguanine9 in tRNA <-> guanine9 in tRNA + S-adenosyl-L-methionine in the intracellular. MNXR57541_i (EC 2.1.1.221), encoded by MetaCyc_GJIB_745_MONOMER.
- H(+) + S-adenosyl-L-homocysteine + N1-methylguanine37 in tRNA <-> guanine37 in tRNA + S-adenosyl-L-methionine in the intracellular. MNXR57540_i (EC 2.1.1.228), encoded by MetaCyc_GJIB_745_MONOMER.
- H(+) + 5-methoxy-2-methyl-3-octaprenylhydroquinone + S-adenosyl-L-homocysteine <-> S-adenosyl-L-methionine + 6-methoxy-2-octaprenylhydroquinone in the intracellular. MNXR36762_i (EC 2.1.1.201), encoded by MetaCyc_GJIB_2622_MONOMER.
- H(+) + biotin + 2 5'-deoxyadenosine + 2 L-methionine zwitterion + an unsulfurated sulfur acceptor <-> dethiobiotin(1-) + 2 S-adenosyl-L-methionine + S-sulfanyl-[acceptor] in the intracellular. MNXR49040_i (EC 2.8.1.6), encoded by MetaCyc_GJIB_1621_MONOMER or MetaCyc_GJIB_2782_MONOMER.
- an L-cysteine desulfurase + S-sulfanyl-[acceptor] <-> an [L-cysteine desulfurase]-S-sulfanyl-L-cysteine + a sulfur acceptor in the intracellular. MNXR49618_i, encoded by MetaCyc_GJIB_3420_MONOMER or MetaCyc_GJIB_2021_MONOMER.
- L-cysteine zwitterion + an L-cysteine desulfurase <-> L-alanine zwitterion + an [L-cysteine desulfurase]-S-sulfanyl-L-cysteine in the intracellular. MNXR24160_i (EC 2.8.1.7), encoded by MetaCyc_GJIB_3420_MONOMER or MetaCyc_GJIB_2021_MONOMER.
- AMP + an L-cysteine desulfurase + a thiocarboxy-adenylated-[ThiS-Protein] <-> an [L-cysteine desulfurase]-S-sulfanyl-L-cysteine + a carboxy-adenylated-[ThiS sulfur-carrier protein] in the intracellular. MNXR22265_i, no gene assigned.
- a ThiI sulfur-carrier protein + AMP + a thiocarboxy-adenylated-[ThiS-Protein] <-> a [ThiI sulfur-carrier protein]-S-sulfanylcysteine + a carboxy-adenylated-[ThiS sulfur-carrier protein] in the intracellular. MNXR24016_i, no gene assigned.
- L-cysteine zwitterion + a [ThiI sulfur-carrier protein]-L-cysteine <-> a [ThiI sulfur-carrier protein]-S-sulfanylcysteine + L-alanine zwitterion in the intracellular. MNXR49832_i (EC 2.8.1.7), encoded by MetaCyc_GJIB_3420_MONOMER or MetaCyc_GJIB_2021_MONOMER.
- H(+) + L-cysteine zwitterion + a sulfur acceptor <-> L-alanine zwitterion + S-sulfanyl-[acceptor] in the intracellular. MNXR62633_i (EC 2.8.1.7), encoded by MetaCyc_GJIB_3420_MONOMER or MetaCyc_GJIB_2021_MONOMER.
- pyruvate + L-2,4-diazaniumylbutyrate <-> L-alanine zwitterion + L-aspartate 4-semialdehyde in the intracellular. L-2,4-Diaminobutanoate:pyruvate aminotransferase (EC 2.6.1.46), encoded by MetaCyc_GJIB_3168_MONOMER.
- H(+) + 5-methylcytosine967 in 16S rRNA + S-adenosyl-L-homocysteine <-> cytosine967 in 16S rRNA + S-adenosyl-L-methionine in the intracellular. MNXR57390_i (EC 2.1.1.176), encoded by MetaCyc_GJIB_562_MONOMER or MetaCyc_GJIB_2916_MONOMER.
- 2 H(+) + an epoxyqueuosine34 in tRNA + adenine + L-methionine zwitterion <-> a 7-aminomethyl-7-deazaguanosine34 in tRNA + S-adenosyl-L-methionine in the intracellular. MNXR24120_i (EC 2.4.99.17), encoded by MetaCyc_GJIB_427_MONOMER.
- 7-ammoniomethyl-7-deazaguanine + a guanine34 in tRNA <-> a 7-aminomethyl-7-deazaguanosine34 in tRNA + guanine in the intracellular. MNXR63854_i (EC 2.4.2.29), encoded by MetaCyc_GJIB_426_MONOMER.
- H(+) + queuine + a guanine34 in tRNA <-> guanine + queuosine at position 34 of a tRNA in the intracellular. MNXR62085_i (EC 2.4.2.29), encoded by MetaCyc_GJIB_426_MONOMER.
- an epoxyqueuosine34 in tRNA <-> queuosine at position 34 of a tRNA in the intracellular. MNXR49556_i, encoded by MetaCyc_GJIB_467_MONOMER.
- H2O + guanosine <-> aldehydo-D-ribose + guanine in the intracellular. MNXR24172_i (EC 3.2.2.1), no gene assigned.
- beta-D-ribose <-> aldehydo-D-ribose in the intracellular. MNXR24255_i, no gene assigned.
- H2O + adenosine <-> adenine + aldehydo-D-ribose in the intracellular. MNXR20082_i (EC 3.2.2.7), no gene assigned.
- H2O + cytidine <-> aldehydo-D-ribose + cytosine in the intracellular. MNXR5507_i (EC 3.2.2.-), no gene assigned.
- H2O + uridine <-> uracil + aldehydo-D-ribose in the intracellular. MNXR6175_i (EC 3.2.2.3), no gene assigned.
- H(+) + ribose-1-arsenate + dihydrolipoate <-> lipoate + aldehydo-D-ribose + arsenite(1-) in the intracellular. MNXR22786_i, encoded by MetaCyc_GJIB_3672_MONOMER.
- H2O + arsenite(1-) + an oxidized glutaredoxin <-> a reduced glutaredoxin + arsenate(2-) in the intracellular. MNXR24028_i (EC 1.20.4.1), encoded by MetaCyc_GJIB_3672_MONOMER or MetaCyc_GJIB_1533_MONOMER.
- uracil + an AP(apurinic or apyrimidinic) site created by glycosylic bond cleavage <-> a DNA with uracil in the intracellular. MNXR24137_i (EC 3.2.2.27), encoded by MetaCyc_GJIB_1201_MONOMER.
- S-adenosyl-L-homocysteine + a methylated ribosomal protein L11 <-> S-adenosyl-L-methionine + a non-methylated ribosomal protein L11 in the intracellular. MNXR24277_i, encoded by MetaCyc_GJIB_368_MONOMER.
- H(+) + menaquinone-7 + S-adenosyl-L-homocysteine <-> demethylmenaquinone-7 + S-adenosyl-L-methionine in the intracellular. MNXR23690_i (EC 2.1.1.163), encoded by MetaCyc_GJIB_3229_MONOMER or MetaCyc_GJIB_2622_MONOMER.
- H(+) + S-adenosyl-L-homocysteine + ubiquinol-10 <-> S-adenosyl-L-methionine + 3-demethylubiquinol-10 in the intracellular. MNXR23725_i (EC 2.1.1.64), encoded by MetaCyc_GJIB_709_MONOMER.
- H(+) + S-adenosyl-L-homocysteine + menaquinol-6 <-> S-adenosyl-L-methionine + demethylmenaquinol-6 in the intracellular. MNXR23710_i (EC 2.1.1.163), encoded by MetaCyc_GJIB_2622_MONOMER.
- H(+) + S-adenosyl-L-homocysteine + ubiquinol-8 <-> S-adenosyl-L-methionine + 3-demethylubiquinol-8 in the intracellular. MNXR1632_i (EC 2.1.1.64), encoded by MetaCyc_GJIB_709_MONOMER.
- H2O + 3-demethylubiquinol-8 + an oxidized electron acceptor <-> 5-methoxy-2-methyl-3-octaprenylhydroquinone + AH2 + dioxygen in the intracellular. MNXR62055_i (EC 1.14.-.-), encoded by MetaCyc_GJIB_1197_MONOMER.
- H2O + a D-amino acid + an oxidized electron acceptor <-> H(+) + NH4(+) + AH2 + a 2-oxocarboxylate in the intracellular. D-amino-acid:(acceptor) oxidoreductase (deaminating) (EC 1.4.99.1), encoded by MetaCyc_GJIB_737_MONOMER.
- 2-dehydro-D-gluconate + an oxidized electron acceptor <-> AH2 + 2,5-didehydro-D-gluconate in the intracellular. 2-dehydro-D-gluconate:acceptor 2-oxidoreductase (EC 1.1.99.4), encoded by MetaCyc_GJIB_3595_MONOMER.
- hydrogen peroxide + a 2-oxocarboxylate <-> a (2S)-2-hydroxycarboxylate + dioxygen in the intracellular. (S)-2-Hydroxy-acid:oxygen 2-oxidoreductase (EC 1.1.3.15), encoded by MetaCyc_GJIB_434_MONOMER or MetaCyc_GJIB_435_MONOMER or MetaCyc_GJIB_436_MONOMER or MetaCyc_GJIB_437_MONOMER.
- a 7-hydroxy-long-chain acyl-[acp]: + a reduced flavodoxin + dioxygen <-> a 7,8-dihydroxy-long-chain acyl-[acp]: + an oxidized flavodoxin + H2O in the intracellular. RXN-13836, no gene assigned.
- acyl-[acyl-carrier protein] + a reduced flavodoxin + dioxygen <-> a 7-hydroxy-long-chain acyl-[acp]: + an oxidized flavodoxin + H2O in the intracellular. RXN-13835, no gene assigned.
- H2O + dATP + an oxidized flavodoxin <-> ATP + a reduced flavodoxin in the intracellular. MNXR24365_i, no gene assigned.
- H2O + dCTP(3-) + an oxidized flavodoxin <-> a reduced flavodoxin + CTP(3-) in the intracellular. MNXR24363_i, no gene assigned.
- H2O + an oxidized flavodoxin + dUTP(3-) <-> UTP (3-) + a reduced flavodoxin in the intracellular. MNXR24364_i, no gene assigned.
- diphosphate(3-) + a uridylylated PII protein <-> a PII protein + UTP (3-) in the intracellular. MNXR24870_i (EC 2.7.7.59), encoded by MetaCyc_GJIB_1541_MONOMER.
- ATP + a tRNA precursor + 2 CTP(3-) <-> 3 diphosphate(3-) + a tRNA containing a 3' CCA end in the intracellular. MNXR24844_i (EC 2.7.7.72), encoded by MetaCyc_GJIB_2831_MONOMER.
- H2O + 8-oxo-GTP <-> H(+) + diphosphate(3-) + 8-oxo-GMP in the intracellular. MNXR9934_i (EC 3.5.4.25, 3.6.1.-, 3.6.1.19, 3.6.1.55, 3.6.1.56), no gene assigned.
- 2'-deoxyribonucleoside triphosphate + DNA <-> diphosphate(3-) + DNA in the intracellular. Deoxynucleoside triphosphate:DNA deoxynucleotidyltransferase (EC 2.7.7.31, 2.7.7.49, 2.7.7.7), encoded by MetaCyc_GJIB_3839_MONOMER or MetaCyc_GJIB_2_MONOMER or MetaCyc_GJIB_401_MONOMER or MetaCyc_GJIB_600_MONOMER or MetaCyc_GJIB_854_MONOMER or MetaCyc_GJIB_986_MONOMER or MetaCyc_GJIB_1373_MONOMER or MetaCyc_GJIB_1619_MONOMER or MetaCyc_GJIB_1686_MONOMER or MetaCyc_GJIB_2264_MONOMER or MetaCyc_GJIB_2300_MONOMER or MetaCyc_GJIB_2301_MONOMER or MetaCyc_GJIB_2302_MONOMER or MetaCyc_GJIB_3498_MONOMER or MetaCyc_GJIB_3503_MONOMER or MetaCyc_GJIB_3504_MONOMER or MetaCyc_GJIB_3505_MONOMER or MetaCyc_GJIB_3742_MONOMER or MetaCyc_GJIB_3743_MONOMER or MetaCyc_GJIB_3914_MONOMER or MetaCyc_GJIB_3917_MONOMER or MetaCyc_GJIB_2643_MONOMER or MetaCyc_GJIB_2910_MONOMER or MetaCyc_GJIB_3305_MONOMER or MetaCyc_GJIB_3307_MONOMER.
- DNA + 2,6-diamino-5-formamido-4-hydroxypyrimidine <-> a DNA containing ring-opened 7-methylguanine + H2O in the intracellular. MNXR36914_i (EC 3.2.2.23), encoded by MetaCyc_GJIB_2666_MONOMER.
- H2O + DNA <-> a double stranded DNA with 5'-terminal phosphate in the intracellular. MNXR61646_i (EC 3.1.21.4, 3.1.21.5), encoded by MetaCyc_GJIB_476_MONOMER.
- DNA + an alkylated nucleobase <-> an alkylated DNA + H2O in the intracellular. MNXR61738_i (EC 3.2.2.21), encoded by MetaCyc_GJIB_1954_MONOMER.
- DNA <-> DNA + a nucleoside monophosphate in the intracellular. MNXR36846_i (EC 3.1.11.2), encoded by MetaCyc_GJIB_2042_MONOMER or MetaCyc_GJIB_2892_MONOMER.
- a tRNA precursor with a 5' extension and a short 3' extension <-> a tRNA precursor with a 5' extension + a nucleoside monophosphate in the intracellular. MNXR38001_i (EC 3.1.13.5), no gene assigned.
- a tRNA precursor with a 5' extension and a long 3' trailer <-> a tRNA precursor with a 5' extension + a nucleoside monophosphate in the intracellular. MNXR37944_i (EC 3.1.13.1), encoded by MetaCyc_GJIB_377_MONOMER.
- a tRNA precursor with a 5' extension <-> a single-stranded RNA + an uncharged tRNA in the intracellular. MNXR24308_i (EC 3.1.26.5), encoded by MetaCyc_GJIB_2250_MONOMER or MetaCyc_GJIB_2950_MONOMER.
- RNase E degradation substrate mRNA <-> a single-stranded RNA in the intracellular. MNXR19661_i (EC 3.1.26.12), encoded by MetaCyc_GJIB_783_MONOMER or MetaCyc_GJIB_2250_MONOMER.
- RNase E mRNA processing substrate <-> RNase E processing product mRNA + a single-stranded RNA in the intracellular. MNXR24321_i (EC 3.1.26.12), encoded by MetaCyc_GJIB_783_MONOMER or MetaCyc_GJIB_2250_MONOMER.
- 5S rRNA + 2 a single-stranded RNA <-> 9S rRNA in the intracellular. MNXR24322_i (EC 3.1.26.12), encoded by MetaCyc_GJIB_783_MONOMER or MetaCyc_GJIB_2250_MONOMER.
- RNase G degradation substrate mRNA <-> 2 a single-stranded RNA in the intracellular. MNXR24323_i (EC 3.1.26.12), encoded by MetaCyc_GJIB_783_MONOMER or MetaCyc_GJIB_2250_MONOMER.
- a tRNA precursor with a 5' extension and a short 3' extension <-> a single-stranded RNA + a tRNA precursor with a short 3' extension in the intracellular. MNXR19665_i (EC 3.1.26.5), encoded by MetaCyc_GJIB_2250_MONOMER or MetaCyc_GJIB_2950_MONOMER.
- RNase III mRNA processing substrate <-> RNase III processing product mRNA + 2 a single-stranded RNA in the intracellular. MNXR19663_i (EC 3.1.26.3), encoded by MetaCyc_GJIB_2250_MONOMER or MetaCyc_GJIB_809_MONOMER.
- a tRNA precursor with a short 3' extension <-> an uncharged tRNA + a nucleoside monophosphate in the intracellular. MNXR38002_i (EC 3.1.13.5), no gene assigned.
- ribonucleoside diphosphate + an uncharged tRNA <-> a tRNA precursor with a short 3' extension + phosphate in the intracellular. MNXR38000_i (EC 2.7.7.56), encoded by MetaCyc_GJIB_2831_MONOMER or MetaCyc_GJIB_665_MONOMER.
- a tRNA precursor with a 5' extension and a long 3' trailer <-> a tRNA precursor with a 5' extension and a short 3' extension + a nucleoside monophosphate in the intracellular. MNXR37998_i (EC 3.1.13.1), encoded by MetaCyc_GJIB_2250_MONOMER or MetaCyc_GJIB_377_MONOMER.
- a polycistronic tRNA precursor <-> a tRNA precursor with a 5' extension and a short 3' extension + a polycistronic tRNA precursor in the intracellular. MNXR24313_i (EC 3.1.26.12), encoded by MetaCyc_GJIB_783_MONOMER or MetaCyc_GJIB_2250_MONOMER.
- ribonucleoside diphosphate + a tRNA precursor with a 5' extension <-> a tRNA precursor with a 5' extension and a short 3' extension + phosphate in the intracellular. MNXR37999_i (EC 2.7.7.56), encoded by MetaCyc_GJIB_2831_MONOMER or MetaCyc_GJIB_665_MONOMER.
- a polycistronic tRNA precursor <-> a polycistronic tRNA precursor + a tRNA precursor with a 5' extension and a long 3' trailer in the intracellular. MNXR24306_i (EC 3.1.26.12), encoded by MetaCyc_GJIB_783_MONOMER or MetaCyc_GJIB_2250_MONOMER.
- a nucleoside monophosphate <-> mutated tRNA in the intracellular. MNXR38004_i (EC 3.1.13.1), encoded by MetaCyc_GJIB_377_MONOMER.
- a nucleoside monophosphate <-> RNase II degradation substrate mRNA in the intracellular. MNXR36848_i (EC 3.1.13.1), encoded by MetaCyc_GJIB_2250_MONOMER or MetaCyc_GJIB_377_MONOMER.
- H2O + single-stranded DNA <-> a single-stranded oligodeoxyribonucleotide + a nucleoside monophosphate in the intracellular. MNXR61637_i (EC 3.1.11.6), encoded by MetaCyc_GJIB_535_MONOMER or MetaCyc_GJIB_992_MONOMER.
- RNase R degradation substrate RNA: + H2O <-> a nucleoside monophosphate + a diribonucleotide: in the intracellular. RXN0-7023, encoded by MetaCyc_GJIB_1521_MONOMER.
- H2O + oligonucleotide <-> a nucleoside monophosphate in the intracellular. MNXR61639_i (EC 3.1.13.3), encoded by MetaCyc_GJIB_752_MONOMER.
- H2O + a RNA-DNA hybrid <-> DNA + a nucleoside monophosphate in the intracellular. MNXR61655_i (EC 3.1.26.4), encoded by MetaCyc_GJIB_855_MONOMER or MetaCyc_GJIB_1558_MONOMER.
- DNA + NAD(+) + (deoxynucleotides)(m) <-> AMP + beta-nicotinamide D-ribonucleotide + (deoxynucleotides)(m) in the intracellular. MNXR61938_i (EC 6.5.1.2), encoded by MetaCyc_GJIB_1538_MONOMER.
- diphosphate(3-) + AMP + deoxyribonucleotide <-> deoxyribonucleotide + ATP + (deoxynucleotides)(m) in the intracellular. MNXR61937_i (EC 6.5.1.1), encoded by MetaCyc_GJIB_1282_MONOMER or MetaCyc_GJIB_3088_MONOMER or MetaCyc_GJIB_3089_MONOMER.
- diphosphate(3-) + AMP + propanoyl-CoA <-> CoA + ATP + propionate in the intracellular. MNXR62077_i (EC 6.2.1.17), encoded by MetaCyc_GJIB_1921_MONOMER.
- H2O + propanoyl-CoA <-> H(+) + CoA + propionate in the intracellular. MNXR63420_i (EC 3.1.2.18), encoded by MetaCyc_GJIB_2085_MONOMER.
- Dimethylallyl diphosphate + polynucleotide <-> diphosphate(3-) + a tRNA containing N6-dimethylallyladenosine in the intracellular. MNXR63935_i (EC 2.5.1.75), encoded by MetaCyc_GJIB_462_MONOMER.
- ATP + messenger RNA <-> diphosphate(3-) + messenger RNA in the intracellular. MNXR62071_i (EC 2.7.7.19), encoded by MetaCyc_GJIB_458_MONOMER.
- H(+) + canavaninosuccinate + diphosphate(3-) + AMP <-> O-ureidohomoserine + ATP + L-aspartate(1-) in the intracellular. MNXR20784_i (EC 6.3.4.5), encoded by MetaCyc_GJIB_3374_MONOMER.
- H(+) + 2 H2O + hydrogen peroxide + quinolinate(2-) + phosphate <-> dioxygen + L-aspartate(1-) + glycerone phosphate in the intracellular. MNXR20684_i, encoded by MetaCyc_GJIB_566_MONOMER.
- Ubiquinone-8 + sn-glycerol 3-phosphate(2-) <-> ubiquinol-8 + glycerone phosphate in the intracellular. MNXR55516_i (EC 1.1.5.3, 1.1.99.5), encoded by MetaCyc_GJIB_71_MONOMER or MetaCyc_GJIB_2517_MONOMER or MetaCyc_GJIB_2625_MONOMER.
- glycerone phosphate + an electron-transfer-related quinol <-> an electron-transfer-related quinone + sn-glycerol 3-phosphate(2-) in the intracellular. MNXR49865_i (EC 1.1.5.3), encoded by MetaCyc_GJIB_71_MONOMER or MetaCyc_GJIB_2517_MONOMER or MetaCyc_GJIB_2625_MONOMER.
- pyruvate + an electron-transfer-related quinol <-> an electron-transfer-related quinone + (R)-lactate in the intracellular. MNXR49244_i (EC 1.1.5.-), no gene assigned.
- H2O + glycerol 1-phosphodiester <-> H(+) + sn-glycerol 3-phosphate(2-) + a primary alcohol in the intracellular. Glycerophosphodiester glycerophosphohydrolase (EC 3.1.4.46), encoded by MetaCyc_GJIB_1109_MONOMER.
- a primary alcohol + phosphate <-> phosphate monoester (0) + H2O in the intracellular. phosphate-monoester phosphohydrolase (EC 3.1.3.1, 3.1.3.2), encoded by MetaCyc_GJIB_1379_MONOMER.
- H2O + an oxidized flavoprotein + a primary alcohol <-> a reduced flavoprotein + A + dioxygen in the intracellular. alkane,reduced-flavoprotein:oxygen oxidoreductase (RH-hydroxylating) (EC 1.14.14.1), encoded by MetaCyc_GJIB_1775_MONOMER.
- A + alkyl hydroperoxide <-> 2 a primary alcohol in the intracellular. MNXR57437_i (EC 1.11.2.3), encoded by MetaCyc_GJIB_284_MONOMER.
- [protein]-disulfide + H2O + a primary alcohol <-> alkyl hydroperoxide + 2 peptidyl-cysteine in the intracellular. MNXR61450_i (EC 1.11.1.15), encoded by MetaCyc_GJIB_366_MONOMER or MetaCyc_GJIB_1438_MONOMER or MetaCyc_GJIB_3392_MONOMER or MetaCyc_GJIB_3715_MONOMER.
- thioredoxin + alkyl hydroperoxide <-> thioredoxin disulfide + H2O + a primary alcohol in the intracellular. MNXR63926_i (EC 1.11.1.15), encoded by MetaCyc_GJIB_366_MONOMER or MetaCyc_GJIB_1438_MONOMER or MetaCyc_GJIB_3392_MONOMER or MetaCyc_GJIB_3715_MONOMER.
- H(+) + fatty acid anion + a primary alcohol <-> carboxylic ester + H2O in the intracellular. Carboxylic-ester hydrolase (EC 3.1.1.1), encoded by MetaCyc_GJIB_1993_MONOMER or MetaCyc_GJIB_2466_MONOMER.
- thioredoxin <-> thioredoxin disulfide + 2 e(-) in the intracellular. MNXR64198_i, no gene assigned.
- thioredoxin + a protein-L-methionine-(S)-S-oxide <-> thioredoxin disulfide + H2O + L-methionine zwitterion in the intracellular. MNXR63596_i (EC 1.8.4.11), encoded by MetaCyc_GJIB_883_MONOMER or MetaCyc_GJIB_1708_MONOMER.
- H2O + a protein with N-terminal methionine <-> L-methionine zwitterion + a peptide in the intracellular. MNXR61744_i (EC 3.4.11.18), encoded by MetaCyc_GJIB_1542_MONOMER.
- protein polypeptide chain <-> a peptide in the intracellular. MNXR61742_i (EC 3.4.11.15, 3.4.11.20, 3.4.11.21, 3.4.11.3, 3.4.11.6, 3.4.18.1, 3.4.21.-, 3.4.21.1, 3.4.21.10, 3.4.21.100, 3.4.21.102, 3.4.21.103, 3.4.21.106, 3.4.21.107, 3.4.21.108, 3.4.21.109, 3.4.21.112, 3.4.21.117, 3.4.21.118, 3.4.21.12, 3.4.21.19, 3.4.21.2, 3.4.21.20, 3.4.21.25, 3.4.21.26, 3.4.21.3, 3.4.21.34, 3.4.21.35, 3.4.21.36, 3.4.21.37, 3.4.21.39, 3.4.21.4, 3.4.21.48, 3.4.21.49, 3.4.21.50, 3.4.21.53, 3.4.21.57, 3.4.21.59, 3.4.21.61, 3.4.21.62, 3.4.21.63, 3.4.21.64, 3.4.21.65, 3.4.21.66, 3.4.21.67, 3.4.21.70, 3.4.21.71, 3.4.21.76, 3.4.21.78, 3.4.21.79, 3.4.21.80, 3.4.21.81, 3.4.21.82, 3.4.21.90, 3.4.21.91, 3.4.21.92, 3.4.21.93, 3.4.21.94, 3.4.21.96, 3.4.21.97, 3.4.21.99, 3.4.22.1, 3.4.22.10, 3.4.22.15, 3.4.22.16, 3.4.22.2, 3.4.22.25, 3.4.22.27, 3.4.22.3, 3.4.22.30, 3.4.22.31, 3.4.22.32, 3.4.22.33, 3.4.22.34, 3.4.22.35, 3.4.22.37, 3.4.22.38, 3.4.22.39, 3.4.22.41, 3.4.22.42, 3.4.22.43, 3.4.22.44, 3.4.22.46, 3.4.22.47, 3.4.22.48, 3.4.22.50, 3.4.22.51, 3.4.22.52, 3.4.22.6, 3.4.22.67, 3.4.22.7, 3.4.22.8, 3.4.23.1, 3.4.23.12, 3.4.23.16, 3.4.23.18, 3.4.23.19, 3.4.23.2, 3.4.23.20, 3.4.23.21, 3.4.23.22, 3.4.23.23, 3.4.23.24, 3.4.23.25, 3.4.23.26, 3.4.23.28, 3.4.23.29, 3.4.23.3, 3.4.23.30, 3.4.23.31, 3.4.23.32, 3.4.23.34, 3.4.23.40, 3.4.23.41, 3.4.23.42, 3.4.23.44, 3.4.23.47, 3.4.23.49, 3.4.23.5, 3.4.24.1, 3.4.24.11, 3.4.24.12, 3.4.24.15, 3.4.24.17, 3.4.24.18, 3.4.24.20, 3.4.24.21, 3.4.24.22, 3.4.24.23, 3.4.24.24, 3.4.24.25, 3.4.24.26, 3.4.24.27, 3.4.24.28, 3.4.24.29, 3.4.24.30, 3.4.24.31, 3.4.24.33, 3.4.24.34, 3.4.24.35, 3.4.24.36, 3.4.24.37, 3.4.24.38, 3.4.24.39, 3.4.24.40, 3.4.24.41, 3.4.24.42, 3.4.24.43, 3.4.24.44, 3.4.24.45, 3.4.24.46, 3.4.24.47, 3.4.24.48, 3.4.24.49, 3.4.24.50, 3.4.24.51, 3.4.24.52, 3.4.24.53, 3.4.24.54, 3.4.24.6, 3.4.24.60, 3.4.24.61, 3.4.24.62, 3.4.24.63, 3.4.24.65, 3.4.24.66, 3.4.24.67, 3.4.24.69, 3.4.24.72, 3.4.24.73, 3.4.24.74, 3.4.24.78, 3.4.24.81, 3.4.24.83, 3.4.24.85, 3.4.25.1, 5.3.4.1), encoded by MetaCyc_GJIB_3016_MONOMER or MetaCyc_GJIB_1329_MONOMER or MetaCyc_GJIB_2860_MONOMER or MetaCyc_GJIB_248_MONOMER or MetaCyc_GJIB_1730_MONOMER or MetaCyc_GJIB_2664_MONOMER or MetaCyc_GJIB_1732_MONOMER or MetaCyc_GJIB_3380_MONOMER or MetaCyc_GJIB_804_MONOMER or MetaCyc_GJIB_1150_MONOMER or MetaCyc_GJIB_2917_MONOMER or MetaCyc_GJIB_2718_MONOMER or MetaCyc_GJIB_3931_MONOMER.
- oligopeptide <-> a peptide in the intracellular. MNXR61783_i (EC 3.4.21.83, 3.4.24.16, 3.4.24.70), encoded by MetaCyc_GJIB_2036_MONOMER.
- H2O + peptidoglycan <-> N-acetylmuramate + a peptide in the intracellular. MNXR61806_i (EC 3.4.24.32, 3.5.1.28), encoded by MetaCyc_GJIB_358_MONOMER or MetaCyc_GJIB_465_MONOMER.